Cardiolipin Biosynthesis CL(a-15:0/a-15:0/i-20:0/i-20:0) (SMP0414454)

Organism: Mus musculus
Category: Metabolite Pathway / Metabolic

Summary:
Cardiolipin (CL) is an important component of the inner mitochondrial membrane where it constitutes about 20% of the total lipid composition. It is essential for the optimal function of numerous enzymes that are involved in mitochondrial energy metabolism (Wikipedia). Cardiolipin biosynthesis occurs mainly in the mitochondria, but there also exists an alternative synthesis route for CDP-diacylglycerol that takes place in the endoplasmic reticulum. This second route may supplement this pathway. All membrane-localized enzymes are coloured dark green in the image. First, dihydroxyacetone phosphate (or glycerone phosphate) from glycolysis is used by the cytosolic enzyme glycerol-3-phosphate dehydrogenase [NAD(+)] to synthesize sn-glycerol 3-phosphate. Second, the mitochondrial outer membrane enzyme glycerol-3-phosphate acyltransferase esterifies an acyl-group to the sn-1 position of sn-glycerol 3-phosphate to form 1-acyl-sn-glycerol 3-phosphate (lysophosphatidic acid or LPA). Third, the enzyme 1-acyl-sn-glycerol-3-phosphate acyltransferase converts LPA into phosphatidic acid (PA or 1,2-diacyl-sn-glycerol 3-phosphate) by esterifying an acyl-group to the sn-2 position of the glycerol backbone. PA is then transferred to the inner mitochondrial membrane to continue cardiolipin synthesis. Fourth, magnesium-dependent phosphatidate cytidylyltransferase catalyzes the conversion of PA into CDP-diacylglycerol. Fifth, CDP-diacylglycerol--glycerol-3-phosphate 3-phosphatidyltransferase synthesizes phosphatidylglycerophosphate (PGP). Sixth, phosphatidylglycerophosphatase and protein-tyrosine phosphatase dephosphorylates PGP to form phosphatidylglycerol (PG). Last, cardiolipin synthase catalyzes the synthesis of cardiolipin by transferring a phosphatidyl group from a second CDP-diacylglycerol to PG. It requires a divalent metal cation cofactor.

References:
PMID 3027100, PMID 3755721, PMID 3015943, PMID 1721057, PMID 16682971, PMID 16141072